One subsystem of Sutterella_wadsworthensis_2_1_59BFAA_SEED_model (LuisSoares/MMinte), a genome-scale metabolic model of Sutterella wadsworthensis: 3 reactions and 6 genes.
The model file names no subsystems; reactions are grouped by the subsystem or pathway that their identifiers have in BiGG, VMH, KEGG or MetaCyc, so a group may be only a fragment of its pathway.

reaction | equation | compartment | EC | gene rule | PMID
3-Hydroxypropionyl-CoA hydro-lyase | 3-Hydroxypropanoyl-CoA ⇌ H2O + Acrylyl-CoA | cytosol_0 | 4.2.1.116, 4.2.1.17 | fig|742823.3.peg.546 | -
beta alanyl CoA ammonia lyase acryloyl CoA forming | beta-Alanyl-CoA ⇌ NH3 + Acrylyl-CoA | cytosol_0 | 4.3.1.6 | fig|742823.3.peg.816 or RefSeq.742823.3.ADMG01000020.CDS.4327.5751.fwd or RefSeq.742823.3.ADMG01000037.CDS.156279.157715.fwd or fig|742823.3.peg.1767 | -
3 aminopropanal NAD oxidoreductase | NADH + 2 H+ + beta-Alanine ⇌ H2O + NAD + 3-Aminopropanal | cytosol_0 | 1.2.1.-, 1.2.1.19, 1.2.1.3 | fig|742823.3.peg.1308 | -

Subsystem: beta-Alanine metabolism